Cardiolipin Biosynthesis CL(i-16:0/a-17:0/a-21:0/22:0) (PW436212)

Organism: Mus musculus
Category: Metabolic
Propagated by homology from PW375069

Summary:
Cardiolipin (CL) is an important component of the inner mitochondrial membrane where it constitutes about 20% of the total lipid composition. It is essential for the optimal function of numerous enzymes that are involved in mitochondrial energy metabolism (Wikipedia). Cardiolipin biosynthesis occurs mainly in the mitochondria, but there also exists an alternative synthesis route for CDP-diacylglycerol that takes place in the endoplasmic reticulum. This second route may supplement this pathway. All membrane-localized enzymes are coloured dark green in the image. First, dihydroxyacetone phosphate (or glycerone phosphate) from glycolysis is used by the cytosolic enzyme glycerol-3-phosphate dehydrogenase [NAD(+)] to synthesize sn-glycerol 3-phosphate. Second, the mitochondrial outer membrane enzyme glycerol-3-phosphate acyltransferase esterifies an acyl-group to the sn-1 position of sn-glycerol 3-phosphate to form 1-acyl-sn-glycerol 3-phosphate (lysophosphatidic acid or LPA). Third, the enzyme 1-acyl-sn-glycerol-3-phosphate acyltransferase converts LPA into phosphatidic acid (PA or 1,2-diacyl-sn-glycerol 3-phosphate) by esterifying an acyl-group to the sn-2 position of the glycerol backbone. PA is then transferred to the inner mitochondrial membrane to continue cardiolipin synthesis. Fourth, magnesium-dependent phosphatidate cytidylyltransferase catalyzes the conversion of PA into CDP-diacylglycerol. Fifth, CDP-diacylglycerol--glycerol-3-phosphate 3-phosphatidyltransferase synthesizes phosphatidylglycerophosphate (PGP). Sixth, phosphatidylglycerophosphatase and protein-tyrosine phosphatase dephosphorylates PGP to form phosphatidylglycerol (PG). Last, cardiolipin synthase catalyzes the synthesis of cardiolipin by transferring a phosphatidyl group from a second CDP-diacylglycerol to PG. It requires a divalent metal cation cofactor.

Reactions among these elements:
1. Dihydroxyacetone phosphate + NADH => Glycerol 3-phosphate + NAD; catalyst: Glycerol-3-phosphate dehydrogenase [NAD(+)], cytoplasmic (Gpd1)

Proteins:
Glycerol-3-phosphate dehydrogenase [NAD(+)], cytoplasmic (Gpd1, P13707); Glycerol-3-phosphate dehydrogenase [NAD(+)], cytoplasmic (Gpd1, Q5DTS5); 1-Acyl-sn-glycerol-3-phosphate acyltransferase epsilon (Agpat5, Q9D1E8); 1-acyl-sn-glycerol-3-phosphate acyltransferase epsilon (Agpat5, Q8CGN6); Phosphatidate cytidylyltransferase 2 (Cds2, Q99L43); Phosphatidate cytidylyltransferase 2 (Cds2, Q6NSU1); CDP-diacylglycerol--glycerol-3-phosphate 3-phosphatidyltransferase, mitochondrial (Pgs1, Q8BHF7); CDP-diacylglycerol--glycerol-3-phosphate 3-phosphatidyltransferase, mitochondrial (Pgs1, Q8R4R7); Phosphatidylglycerophosphatase and protein-tyrosine phosphatase 1 (Ptpmt1, Q66GT5); Phosphatidylglycerophosphatase and protein-tyrosine phosphatase 1 (Ptpmt1, Q9D622); Glycerol-3-phosphate acyltransferase; Cardiolipin synthase

Genes in the diagram:
Gpam, Crls1

Metabolites:
Anteisoheptadecanoyl-CoA; CDP-DG(i-16:0/a-17:0); Coenzyme A; Cytidine monophosphate; Cytidine triphosphate; Dihydroxyacetone phosphate; Glycerol 3-phosphate; Hydrogen Ion; Isohexadecanoyl-CoA; NAD; NADH; PG(16:0/16:0); Phosphate; Pyrophosphate; Water